Fructose and mannose metabolism in an organism or community that the file does not name
Subsystem of JX_bin_13_pep (JianfengLiu1/Biohydrogen_GEMs_iMeta), a genome-scale metabolic model of an organism or community that the file does not name. It holds 6 reactions and 4 genes.
The model file names no subsystems; reactions are grouped by the subsystem or pathway that their identifiers have in BiGG, VMH, KEGG or MetaCyc, so a group may be only a fragment of its pathway.

- ATP + D-Galactose → ADP + D-Galactose 6-phosphate + H+ in the cytosol. A6PAG, no gene assigned.
- CTP + D-Fructose 6-phosphate → CDP + D-Fructose 1,6-bisphosphate + H+ in the cytosol. CD6P, encoded by JX_bin_13_GM000574 or JX_bin_13_GM000955.
- D-Fructose 1-phosphate ⇌ Dihydroxyacetone phosphate + D-Glyceraldehyde in the cytosol. D Fructose 1 phosphate D glyceraldehyde 3 phosphate lyase (EC 4.1.2.13), encoded by JX_bin_13_GM000030.
- D-Fructose 6-phosphate + ITP → D-Fructose 1,6-bisphosphate + H+ + IDP in the cytosol. ID6P, encoded by JX_bin_13_GM000574 or JX_bin_13_GM000955.
- GTP + H+ + D-Mannose 1-phosphate → GDP-D-mannose + Diphosphate in the cytosol. Mannose 1 phosphate guanylyltransferase (EC 2.7.7.13), encoded by JX_bin_13_GM000590.
- D-Fructose 6-phosphate + UTP → D-Fructose 1,6-bisphosphate + H+ + UDP in the cytosol. UTP:D-fructose-6-phosphate 1-phosphotransferase EC:2.7.1.11, encoded by JX_bin_13_GM000574 or JX_bin_13_GM000955.

Genes: JX_bin_13_GM000574, JX_bin_13_GM000955, JX_bin_13_GM000030, JX_bin_13_GM000590